One subsystem of Clostridium_cellulosi_CS-4-4_SEED_model (LuisSoares/MMinte), a genome-scale metabolic model of [Clostridium] cellulosi: 11 reactions and 13 genes.
The model file names no subsystems; reactions are grouped by the subsystem or pathway that their identifiers have in BiGG, VMH, KEGG or MetaCyc, so a group may be only a fragment of its pathway.

reaction | equation | compartment | EC | gene rule | PMID
5-methyltetrahydrofolate:NADP+ oxidoreductase | NADP + 5-Methyltetrahydrofolate ⇌ NADPH + H+ + 5-10-Methylenetetrahydrofolate | cytosol_0 | 1.5.1.20 | fig|1367212.3.peg.246 or fig|1367212.3.peg.806 | -
5,10-methylenetetrahydrofolate:NADP+ oxidoreductase | NADP + 5-10-Methylenetetrahydrofolate ⇌ NADPH + 5-10-Methenyltetrahydrofolate | cytosol_0 | 1.5.1.5 | (fig|1367212.3.peg.1803 or fig|1367212.3.peg.1554) and (fig|1367212.3.peg.1803 or fig|1367212.3.peg.1554) | -
5,10-Methenyltetrahydrofolate 5-hydrolase(decyclizing) | H2O + 5-10-Methenyltetrahydrofolate ⇌ H+ + 10-Formyltetrahydrofolate | cytosol_0 | 3.5.4.9 | (fig|1367212.3.peg.4990 or fig|1367212.3.peg.934) or ((fig|1367212.3.peg.1803 or fig|1367212.3.peg.1554) and (fig|1367212.3.peg.1803 or fig|1367212.3.peg.1554)) | -
Formate:tetrahydrofolate ligase (ADP-forming) | ATP + Formate + Tetrahydrofolate ⇌ ADP + Phosphate + 10-Formyltetrahydrofolate | cytosol_0 | 6.3.4.3 | fig|1367212.3.peg.4990 or fig|1367212.3.peg.934 | -
rxn03005 | 2 H+ + Tetrahydrofolate + N-Formyl-GAR ⇌ H2O + 5-10-Methenyltetrahydrofolate + GAR | cytosol_0 | 2.1.2.2 | fig|1367212.3.peg.3816 or fig|1367212.3.peg.2590 | -
S Aminomethyldihydrolipoylprotein 6S tetrahydrofolate aminomethyltransferase ammonia forming | H2O + 5-10-Methenyltetrahydrofolate ⇌ H+ + 5-Formyltetrahydrofolate | cytosol_0 | 2.1.2.10 | fig|1367212.3.peg.3816 or fig|1367212.3.peg.2590 | -
5-Formyltetrahydrofolate:L-glutamate N-formiminotransferase | L-Glutamate + 5-Formyltetrahydrofolate ⇌ H+ + Tetrahydrofolate + N-Formyl-L-glutamate | cytosol_0 | 2.1.2.5 | fig|1367212.3.peg.3611 or fig|1367212.3.peg.916 | -
5,6,7,8-Tetrahydrofolate:NADP+ oxidoreductase | NADP + Tetrahydrofolate ⇌ NADPH + H+ + Dihydrofolate | cytosol_0 | 1.5.1.3 | fig|1367212.3.peg.3826 | -
Dihydrofolate:NADP+ oxidoreductase | NADP + Dihydrofolate ⇌ NADPH + H+ + Folate | cytosol_0 | 1.5.1.3 | fig|1367212.3.peg.3826 | -
5-Formyltetrahydrofolate cyclo-ligase (ADP-forming) | ATP + 5-Formyltetrahydrofolate → ADP + Phosphate + 5-10-Methenyltetrahydrofolate | cytosol_0 | 6.3.3.2 | fig|1367212.3.peg.1526 or fig|1367212.3.peg.1179 | -
5-methyltetrahydrofolate:NAD+ oxidoreductase | NAD + 5-Methyltetrahydrofolate ⇌ NADH + H+ + 5-10-Methylenetetrahydrofolate | cytosol_0 | 1.5.1.20 | fig|1367212.3.peg.246 or fig|1367212.3.peg.806 | -

Subsystem: One carbon pool by folate